Metabolic pathways - Podospora pseudocomata (part 1 of 10)
KEGG pathway ppsd01100
Organism: Podospora pseudocomata (Eukaryotes > Fungi > Ascomycetes > Sordariomycetes)
Genes are placed on KEGG's reference pathway by orthology. The organism may not use every step.
Class: Pathway map

## Fatty acid biosynthesis, elongation (module M00083, complete in this genome)
1. Acetyl-[acyl-carrier protein] + Malonyl-[acyl-carrier protein] <=> Acetoacetyl-[acp]. Acetyl-[acyl-carrier protein] + Malonyl-[acyl-carrier protein] <=> Acetoacetyl-[acp] + CO2 + Acyl-carrier protein (R04355, EC 2.3.1.179, 2.3.1.86). Catalysed by fatty acid synthase subunit alpha, fungi type: FAS1_2 (87906655), QC762_207310 (87907548); 3-oxoacyl-[acyl-carrier-protein] synthase II: CEM1 (87913703).
2. Acetoacetyl-[acp] <=> (3R)-3-Hydroxybutanoyl-[acyl-carrier protein]. (3R)-3-Hydroxybutanoyl-[acyl-carrier protein] + NADP+ <=> Acetoacetyl-[acp] + NADPH + H+ (R04533, EC 1.1.1.100, 2.3.1.86). Catalysed by 3-oxoacyl-[acyl-carrier protein] reductase: QC762_0003110 (87902260), QC762_301620 (87908370), ARP2_2 (87911493); fatty acid synthase subunit alpha, fungi type: FAS1_2, QC762_207310.
3. (3R)-3-Hydroxybutanoyl-[acyl-carrier protein] <=> But-2-enoyl-[acyl-carrier protein]. (3R)-3-Hydroxybutanoyl-[acyl-carrier protein] <=> But-2-enoyl-[acyl-carrier protein] + H2O (R04428, EC 2.3.1.86). Catalysed by fatty acid synthase subunit beta, fungi type: FAS1_1 (87906653), QC762_207300 (87907547).
4. But-2-enoyl-[acyl-carrier protein] <=> Butyryl-[acp]. Butyryl-[acp] + NADP+ <=> But-2-enoyl-[acyl-carrier protein] + NADPH + H+ (R04430, EC 2.3.1.86, 1.3.1.-). Catalysed by fatty acid synthase subunit beta, fungi type: FAS1_1, QC762_207300; mitochondrial enoyl-[acyl-carrier protein] reductase / trans-2-enoyl-CoA reductase: ETR1 (87906346).
5. Butyryl-[acp] + Malonyl-[acyl-carrier protein] <=> 3-Oxohexanoyl-[acp]. Butyryl-[acp] + Malonyl-[acyl-carrier protein] <=> 3-Oxohexanoyl-[acp] + CO2 + Acyl-carrier protein (R04952, EC 2.3.1.179, 2.3.1.86). Catalysed by fatty acid synthase subunit alpha, fungi type: FAS1_2, QC762_207310; 3-oxoacyl-[acyl-carrier-protein] synthase II: CEM1.
6. 3-Oxohexanoyl-[acp] <=> (3R)-3-Hydroxyhexanoyl-[acyl-carrier protein]. (3R)-3-Hydroxyhexanoyl-[acyl-carrier protein] + NADP+ <=> 3-Oxohexanoyl-[acp] + NADPH + H+ (R04953, EC 1.1.1.100, 2.3.1.86). Catalysed by 3-oxoacyl-[acyl-carrier protein] reductase: QC762_0003110, QC762_301620, ARP2_2; fatty acid synthase subunit alpha, fungi type: FAS1_2, QC762_207310.
7. (3R)-3-Hydroxyhexanoyl-[acyl-carrier protein] <=> trans-Hex-2-enoyl-[acp]. (3R)-3-Hydroxyhexanoyl-[acyl-carrier protein] <=> trans-Hex-2-enoyl-[acp] + H2O (R04954, EC 2.3.1.86). Catalysed by fatty acid synthase subunit beta, fungi type: FAS1_1, QC762_207300.
8. trans-Hex-2-enoyl-[acp] <=> Hexanoyl-[acp]. Hexanoyl-[acp] + NADP+ <=> trans-Hex-2-enoyl-[acp] + NADPH + H+ (R04956, EC 2.3.1.86, 1.3.1.-). Catalysed by fatty acid synthase subunit beta, fungi type: FAS1_1, QC762_207300; mitochondrial enoyl-[acyl-carrier protein] reductase / trans-2-enoyl-CoA reductase: ETR1.
9. Hexanoyl-[acp] + Malonyl-[acyl-carrier protein] <=> 3-Oxooctanoyl-[acp]. Hexanoyl-[acp] + Malonyl-[acyl-carrier protein] <=> 3-Oxooctanoyl-[acp] + CO2 + Acyl-carrier protein (R04957, EC 2.3.1.179, 2.3.1.86). Catalysed by fatty acid synthase subunit alpha, fungi type: FAS1_2, QC762_207310; 3-oxoacyl-[acyl-carrier-protein] synthase II: CEM1.
10. 3-Oxooctanoyl-[acp] <=> (3R)-3-Hydroxyoctanoyl-[acyl-carrier protein]. (3R)-3-Hydroxyoctanoyl-[acyl-carrier protein] + NADP+ <=> 3-Oxooctanoyl-[acp] + NADPH + H+ (R04536, EC 1.1.1.100, 2.3.1.86). Catalysed by 3-oxoacyl-[acyl-carrier protein] reductase: QC762_0003110, QC762_301620, ARP2_2; fatty acid synthase subunit alpha, fungi type: FAS1_2, QC762_207310.
11. (3R)-3-Hydroxyoctanoyl-[acyl-carrier protein] <=> trans-Oct-2-enoyl-[acp]. (3R)-3-Hydroxyoctanoyl-[acyl-carrier protein] <=> trans-Oct-2-enoyl-[acp] + H2O (R04537, EC 2.3.1.86). Catalysed by fatty acid synthase subunit beta, fungi type: FAS1_1, QC762_207300.
12. trans-Oct-2-enoyl-[acp] <=> Octanoyl-[acp]. Octanoyl-[acp] + NADP+ <=> trans-Oct-2-enoyl-[acp] + NADPH + H+ (R04959, EC 2.3.1.86, 1.3.1.-). Catalysed by fatty acid synthase subunit beta, fungi type: FAS1_1, QC762_207300; mitochondrial enoyl-[acyl-carrier protein] reductase / trans-2-enoyl-CoA reductase: ETR1.
13. Octanoyl-[acp] + Malonyl-[acyl-carrier protein] <=> 3-Oxodecanoyl-[acp]. Octanoyl-[acp] + Malonyl-[acyl-carrier protein] <=> 3-Oxodecanoyl-[acp] + CO2 + Acyl-carrier protein (R04960, EC 2.3.1.179, 2.3.1.86). Catalysed by fatty acid synthase subunit alpha, fungi type: FAS1_2, QC762_207310; 3-oxoacyl-[acyl-carrier-protein] synthase II: CEM1.
14. 3-Oxodecanoyl-[acp] <=> (3R)-3-Hydroxydecanoyl-[acyl-carrier protein]. (3R)-3-Hydroxydecanoyl-[acyl-carrier protein] + NADP+ <=> 3-Oxodecanoyl-[acp] + NADPH (R04534, EC 1.1.1.100, 2.3.1.86). Catalysed by 3-oxoacyl-[acyl-carrier protein] reductase: QC762_0003110, QC762_301620, ARP2_2; fatty acid synthase subunit alpha, fungi type: FAS1_2, QC762_207310.
15. (3R)-3-Hydroxydecanoyl-[acyl-carrier protein] <=> trans-Dec-2-enoyl-[acp]. (3R)-3-Hydroxydecanoyl-[acyl-carrier protein] <=> trans-Dec-2-enoyl-[acp] + H2O (R04535, EC 2.3.1.86). Catalysed by fatty acid synthase subunit beta, fungi type: FAS1_1, QC762_207300.
16. trans-Dec-2-enoyl-[acp] <=> Decanoyl-[acp]. Decanoyl-[acp] + NADP+ <=> trans-Dec-2-enoyl-[acp] + NADPH + H+ (R04962, EC 2.3.1.86, 1.3.1.-). Catalysed by fatty acid synthase subunit beta, fungi type: FAS1_1, QC762_207300; mitochondrial enoyl-[acyl-carrier protein] reductase / trans-2-enoyl-CoA reductase: ETR1.
17. Decanoyl-[acp] + Malonyl-[acyl-carrier protein] <=> 3-Oxododecanoyl-[acp]. Decanoyl-[acp] + Malonyl-[acyl-carrier protein] <=> 3-Oxododecanoyl-[acp] + CO2 + Acyl-carrier protein (R04963, EC 2.3.1.179, 2.3.1.86). Catalysed by fatty acid synthase subunit alpha, fungi type: FAS1_2, QC762_207310; 3-oxoacyl-[acyl-carrier-protein] synthase II: CEM1.
18. 3-Oxododecanoyl-[acp] <=> (3R)-3-Hydroxydodecanoyl-[acyl-carrier protein]. (3R)-3-Hydroxydodecanoyl-[acyl-carrier protein] + NADP+ <=> 3-Oxododecanoyl-[acp] + NADPH + H+ (R04964, EC 1.1.1.100, 2.3.1.86). Catalysed by 3-oxoacyl-[acyl-carrier protein] reductase: QC762_0003110, QC762_301620, ARP2_2; fatty acid synthase subunit alpha, fungi type: FAS1_2, QC762_207310.
19. (3R)-3-Hydroxydodecanoyl-[acyl-carrier protein] <=> trans-Dodec-2-enoyl-[acp]. (3R)-3-Hydroxydodecanoyl-[acyl-carrier protein] <=> trans-Dodec-2-enoyl-[acp] + H2O (R04965, EC 2.3.1.86). Catalysed by fatty acid synthase subunit beta, fungi type: FAS1_1, QC762_207300.
20. trans-Dodec-2-enoyl-[acp] <=> Dodecanoyl-[acyl-carrier protein]. Dodecanoyl-[acyl-carrier protein] + NADP+ <=> trans-Dodec-2-enoyl-[acp] + NADPH + H+ (R04725, EC 2.3.1.86, 1.3.1.-). Catalysed by fatty acid synthase subunit beta, fungi type: FAS1_1, QC762_207300; mitochondrial enoyl-[acyl-carrier protein] reductase / trans-2-enoyl-CoA reductase: ETR1.
21. Dodecanoyl-[acyl-carrier protein] + Malonyl-[acyl-carrier protein] <=> 3-Oxotetradecanoyl-[acp]. Dodecanoyl-[acyl-carrier protein] + Malonyl-[acyl-carrier protein] <=> 3-Oxotetradecanoyl-[acp] + CO2 + Acyl-carrier protein (R04726, EC 2.3.1.179, 2.3.1.86). Catalysed by fatty acid synthase subunit alpha, fungi type: FAS1_2, QC762_207310; 3-oxoacyl-[acyl-carrier-protein] synthase II: CEM1.
22. 3-Oxotetradecanoyl-[acp] <=> (3R)-3-Hydroxytetradecanoyl-[acyl-carrier protein]. (3R)-3-Hydroxytetradecanoyl-[acyl-carrier protein] + NADP+ <=> 3-Oxotetradecanoyl-[acp] + NADPH + H+ (R04566, EC 1.1.1.100, 2.3.1.86). Catalysed by 3-oxoacyl-[acyl-carrier protein] reductase: QC762_0003110, QC762_301620, ARP2_2; fatty acid synthase subunit alpha, fungi type: FAS1_2, QC762_207310.
23. (3R)-3-Hydroxytetradecanoyl-[acyl-carrier protein] <=> trans-Tetradec-2-enoyl-[acp]. (3R)-3-Hydroxytetradecanoyl-[acyl-carrier protein] <=> trans-Tetradec-2-enoyl-[acp] + H2O (R04568, EC 2.3.1.86). Catalysed by fatty acid synthase subunit beta, fungi type: FAS1_1, QC762_207300.
24. trans-Tetradec-2-enoyl-[acp] <=> Tetradecanoyl-[acp]. Tetradecanoyl-[acp] + NADP+ <=> trans-Tetradec-2-enoyl-[acp] + NADPH + H+ (R04967, EC 2.3.1.86, 1.3.1.-). Catalysed by fatty acid synthase subunit beta, fungi type: FAS1_1, QC762_207300; mitochondrial enoyl-[acyl-carrier protein] reductase / trans-2-enoyl-CoA reductase: ETR1.
25. Tetradecanoyl-[acp] + Malonyl-[acyl-carrier protein] <=> 3-Oxohexadecanoyl-[acp]. Tetradecanoyl-[acp] + Malonyl-[acyl-carrier protein] <=> 3-Oxohexadecanoyl-[acp] + CO2 + Acyl-carrier protein (R04968, EC 2.3.1.179, 2.3.1.86). Catalysed by fatty acid synthase subunit alpha, fungi type: FAS1_2, QC762_207310; 3-oxoacyl-[acyl-carrier-protein] synthase II: CEM1.
26. 3-Oxohexadecanoyl-[acp] <=> (3R)-3-Hydroxypalmitoyl-[acyl-carrier protein]. (3R)-3-Hydroxypalmitoyl-[acyl-carrier protein] + NADP+ <=> 3-Oxohexadecanoyl-[acp] + NADPH + H+ (R04543, EC 1.1.1.100, 2.3.1.86). Catalysed by 3-oxoacyl-[acyl-carrier protein] reductase: QC762_0003110, QC762_301620, ARP2_2; fatty acid synthase subunit alpha, fungi type: FAS1_2, QC762_207310.
27. (3R)-3-Hydroxypalmitoyl-[acyl-carrier protein] <=> trans-Hexadec-2-enoyl-[acp]. (3R)-3-Hydroxypalmitoyl-[acyl-carrier protein] <=> trans-Hexadec-2-enoyl-[acp] + H2O (R04544, EC 2.3.1.86). Catalysed by fatty acid synthase subunit beta, fungi type: FAS1_1, QC762_207300.
28. trans-Hexadec-2-enoyl-[acp] <=> Hexadecanoyl-[acp]. Hexadecanoyl-[acp] + NADP+ <=> trans-Hexadec-2-enoyl-[acp] + NADPH + H+ (R04970, EC 2.3.1.86, 1.3.1.-). Catalysed by fatty acid synthase subunit beta, fungi type: FAS1_1, QC762_207300; mitochondrial enoyl-[acyl-carrier protein] reductase / trans-2-enoyl-CoA reductase: ETR1.

## Ergocalciferol biosynthesis, FPP => ergosterol/ergocalciferol (module M00102, complete in this genome)
1. trans,trans-Farnesyl diphosphate <=> Presqualene diphosphate. 2 trans,trans-Farnesyl diphosphate <=> Diphosphate + Presqualene diphosphate (R00702, EC 2.5.1.21). Catalysed by farnesyl-diphosphate farnesyltransferase: ERG9 (87910831).
2. Presqualene diphosphate <=> Squalene. Presqualene diphosphate + NADPH + H+ <=> Diphosphate + Squalene + NADP+ (R02872, EC 2.5.1.21). Catalysed by farnesyl-diphosphate farnesyltransferase: ERG9.
3. Squalene <=> (S)-2,3-Epoxysqualene. Squalene + Oxygen + [Reduced NADPH---hemoprotein reductase] <=> (S)-2,3-Epoxysqualene + [Oxidized NADPH---hemoprotein reductase] + H2O (R02874, EC 1.14.14.17). Catalysed by squalene monooxygenase: ERG1 (87912193).
4. (S)-2,3-Epoxysqualene <=> Lanosterol (R03199, EC 5.4.99.7). Catalysed by lanosterol synthase: ERG7 (87907567).
5. Lanosterol <=> 4,4-Dimethyl-5alpha-cholesta-8,14,24-trien-3beta-ol. Lanosterol + 3 [Reduced NADPH---hemoprotein reductase] + 3 Oxygen <=> 4,4-Dimethyl-5alpha-cholesta-8,14,24-trien-3beta-ol + Formate + 3 [Oxidized NADPH---hemoprotein reductase] + 4 H2O (R05640, EC 1.14.14.154). Catalysed by sterol 14alpha-demethylase: ERG11 (87904747).
6. 4,4-Dimethyl-5alpha-cholesta-8,14,24-trien-3beta-ol <=> 14-Demethyllanosterol. 14-Demethyllanosterol + NADP+ <=> 4,4-Dimethyl-5alpha-cholesta-8,14,24-trien-3beta-ol + NADPH + H+ (R05639, EC 1.3.1.70). Catalysed by Delta14-sterol reductase: ERG24 (87913079).
7. 14-Demethyllanosterol <=> 4alpha-Methylzymosterol-4-carboxylate. 14-Demethyllanosterol + 6 Ferrocytochrome b5 + 3 Oxygen + 6 H+ <=> 4alpha-Methylzymosterol-4-carboxylate + 6 Ferricytochrome b5 + 4 H2O (R07509, EC 1.14.18.9). Catalysed by methylsterol monooxygenase: ERG25 (87912202).
8. 4alpha-Methylzymosterol-4-carboxylate <=> 3-Keto-4-methylzymosterol. 4alpha-Methylzymosterol-4-carboxylate + NADP+ <=> 3-Keto-4-methylzymosterol + NADPH + H+ + CO2 (R07494, EC 1.1.1.170). Catalysed by sterol-4alpha-carboxylate 3-dehydrogenase (decarboxylating): ERG26 (87905657).
9. 3-Keto-4-methylzymosterol <=> 4alpha-Methylzymosterol. 3-Keto-4-methylzymosterol + NADPH + H+ <=> 4alpha-Methylzymosterol + NADP+ (R07495, EC 1.1.1.270). Catalysed by 3-keto steroid reductase: ERG27 (87910176).
10. 4alpha-Methylzymosterol <=> 4alpha-Carboxy-5alpha-cholesta-8,24-dien-3beta-ol. 4alpha-Methylzymosterol + 6 Ferrocytochrome b5 + 3 Oxygen + 6 H+ <=> 4alpha-Carboxy-5alpha-cholesta-8,24-dien-3beta-ol + 6 Ferricytochrome b5 + 4 H2O (R12403, EC 1.14.18.9). Catalysed by methylsterol monooxygenase: ERG25.
11. 4alpha-Carboxy-5alpha-cholesta-8,24-dien-3beta-ol <=> Zymosterone. 4alpha-Carboxy-5alpha-cholesta-8,24-dien-3beta-ol + NADP+ <=> Zymosterone + NADPH + H+ + CO2 (R12404, EC 1.1.1.170). Catalysed by sterol-4alpha-carboxylate 3-dehydrogenase (decarboxylating): ERG26.
12. Zymosterone <=> Zymosterol. Zymosterone + NADPH + H+ <=> Zymosterol + NADP+ (R12405, EC 1.1.1.270). Catalysed by 3-keto steroid reductase: ERG27.
13. Zymosterol <=> Fecosterol. S-Adenosyl-L-methionine + Zymosterol <=> S-Adenosyl-L-homocysteine + Fecosterol (R04427, EC 2.1.1.41). Catalysed by sterol 24-C-methyltransferase: ERG6_1 (87905903), ERG6_2 (87906765).
14. Fecosterol <=> Episterol (R07497). Catalysed by C-8 sterol isomerase: ERG2 (87907907).
15. Episterol <=> 5-Dehydroepisterol. Episterol + 2 Ferrocytochrome b5 + Oxygen + 2 H+ <=> 5-Dehydroepisterol + 2 Ferricytochrome b5 + 2 H2O (R07491, EC 1.14.19.20). Catalysed by Delta7-sterol 5-desaturase: ERG3 (87913820).
16. 5-Dehydroepisterol <=> Ergosta-5,7,22,24(28)-tetraen-3beta-ol. 5-Dehydroepisterol + NADPH + H+ + Oxygen <=> Ergosta-5,7,22,24(28)-tetraen-3beta-ol + NADP+ + 2 H2O (R07506, EC 1.14.19.41). Catalysed by sterol 22-desaturase: QC762_202070 (87907003), ERG5 (87908644).
17. Ergosta-5,7,22,24(28)-tetraen-3beta-ol <=> Ergosterol. Ergosterol + NADP+ <=> Ergosta-5,7,22,24(28)-tetraen-3beta-ol + NADPH + H+ (R05641, EC 1.3.1.71). Catalysed by Delta24(24(1))-sterol reductase: ERG4 (87907094).
18. Ergosterol <=> Vitamin D2. Ergosterol + hn <=> Vitamin D2 (R03677). Non-enzymatic.

## Citrate cycle (TCA cycle, Krebs cycle) (module M00009, complete in this genome)
1. Acetyl-CoA + Oxaloacetate <=> Citrate. Citrate + CoA <=> Acetyl-CoA + H2O + Oxaloacetate (R00351, EC 2.3.3.1, 2.3.3.5). Catalysed by citrate synthase: CIT1 (87908877), QC762_404230 (87909787), CIT3 (87912583).
2. Citrate <=> Isocitrate. Citrate <=> cis-Aconitate + H2O (R01325, EC 4.2.1.3). Catalysed by aconitate hydratase: ACO1 (87910926). Then: Isocitrate <=> cis-Aconitate + H2O (R01900, EC 4.2.1.3). Catalysed by aconitate hydratase: ACO1. Alternatively: Citrate <=> Isocitrate (R01324, EC 4.2.1.3). Catalysed by aconitate hydratase: ACO1.
3. Isocitrate <=> 2-Oxoglutarate. Isocitrate + NADP+ <=> Oxalosuccinate + NADPH + H+ (R01899, EC 1.1.1.42). Catalysed by isocitrate dehydrogenase: IDP2 (87909655). Then: Oxalosuccinate <=> 2-Oxoglutarate + CO2 (R00268, EC 1.1.1.42). Catalysed by isocitrate dehydrogenase: IDP2. Alternatively: Isocitrate + NADP+ <=> 2-Oxoglutarate + CO2 + NADPH + H+ (R00267, EC 1.1.1.42). Catalysed by isocitrate dehydrogenase: IDP2. Alternatively: Isocitrate + NAD+ <=> 2-Oxoglutarate + CO2 + NADH + H+ (R00709, EC 1.1.1.41). Catalysed by isocitrate dehydrogenase (NAD+): IDH1 (87904882), IDH2 (87911866).
4. 2-Oxoglutarate + Enzyme N6-(lipoyl)lysine => [Dihydrolipoyllysine-residue succinyltransferase] S-succinyldihydrolipoyllysine. 2-Oxoglutarate + Thiamin diphosphate <=> 3-Carboxy-1-hydroxypropyl-ThPP + CO2 (R00621, EC 1.2.4.2). Catalysed by 2-oxoglutarate dehydrogenase E1 component: KGD1 (87912153). Then: 3-Carboxy-1-hydroxypropyl-ThPP + Enzyme N6-(lipoyl)lysine <=> [Dihydrolipoyllysine-residue succinyltransferase] S-succinyldihydrolipoyllysine + Thiamin diphosphate (R03316, EC 1.2.4.2). Catalysed by 2-oxoglutarate dehydrogenase E1 component: KGD1. Alternatively: 2-Oxoglutarate + Enzyme N6-(lipoyl)lysine <=> [Dihydrolipoyllysine-residue succinyltransferase] S-succinyldihydrolipoyllysine + CO2 (R01700, EC 1.2.4.2). Catalysed by 2-oxoglutarate dehydrogenase E1 component: KGD1.
5. [Dihydrolipoyllysine-residue succinyltransferase] S-succinyldihydrolipoyllysine => Succinyl-CoA + Enzyme N6-(dihydrolipoyl)lysine. Succinyl-CoA + Enzyme N6-(dihydrolipoyl)lysine <=> CoA + [Dihydrolipoyllysine-residue succinyltransferase] S-succinyldihydrolipoyllysine (R02570, EC 2.3.1.61). Catalysed by 2-oxoglutarate dehydrogenase E2 component (dihydrolipoamide succinyltransferase): KGD2 (87910868).
6. Enzyme N6-(dihydrolipoyl)lysine <=> Enzyme N6-(lipoyl)lysine. Enzyme N6-(dihydrolipoyl)lysine + NAD+ <=> Enzyme N6-(lipoyl)lysine + NADH + H+ (R07618, EC 1.8.1.4). Catalysed by dihydrolipoyl dehydrogenase: LPD1 (87910910).
7. Succinyl-CoA <=> Succinate. GTP + Succinate + CoA <=> GDP + Orthophosphate + Succinyl-CoA (R00432, EC 6.2.1.4). Catalysed by succinyl-CoA synthetase alpha subunit: LSC1_1 (87902860), LSC1_2 (87902868), QC762_112650 (87905592); succinyl-CoA synthetase beta subunit: LSC2 (87908973). Alternatively: ITP + Succinate + CoA <=> IDP + Orthophosphate + Succinyl-CoA (R00727, EC 6.2.1.4). Catalysed by succinyl-CoA synthetase alpha subunit: LSC1_1, LSC1_2, QC762_112650; succinyl-CoA synthetase beta subunit: LSC2.
8. Succinate <=> Fumarate. Quinone + Succinate <=> Hydroquinone + Fumarate (R02164, EC 1.3.5.1). Catalysed by succinate dehydrogenase (ubiquinone) flavoprotein subunit: SDH1 (87905257); succinate dehydrogenase (ubiquinone) iron-sulfur subunit: SDH2 (87905221); succinate dehydrogenase (ubiquinone) cytochrome b560 subunit: SDH3 (87907516); succinate dehydrogenase (ubiquinone) membrane anchor subunit: SDH4 (87904619).
9. Fumarate <=> (S)-Malate. (S)-Malate <=> Fumarate + H2O (R01082, EC 4.2.1.2). Catalysed by fumarate hydratase, class II: FUM1 (87906275).
10. (S)-Malate <=> Oxaloacetate. (S)-Malate + NAD+ <=> Oxaloacetate + NADH + H+ (R00342, EC 1.1.1.37). Catalysed by malate dehydrogenase: MDH1 (87908454), QC762_710620 (87913817).

## Pentose phosphate pathway (Pentose phosphate cycle) (module M00004, complete in this genome)
1. beta-D-Glucose 6-phosphate <=> D-Glucono-1,5-lactone 6-phosphate. beta-D-Glucose 6-phosphate + NADP+ <=> D-Glucono-1,5-lactone 6-phosphate + NADPH + H+ (R02736, EC 1.1.1.363, 1.1.1.49). Catalysed by glucose-6-phosphate 1-dehydrogenase: ZWF1 (87905285). Alternatively: beta-D-Glucose 6-phosphate + NAD+ <=> D-Glucono-1,5-lactone 6-phosphate + NADH + H+ (R10907, EC 1.1.1.363). Catalysed by glucose-6-phosphate 1-dehydrogenase: ZWF1.
2. D-Glucono-1,5-lactone 6-phosphate <=> 6-Phospho-D-gluconate. D-Glucono-1,5-lactone 6-phosphate + H2O <=> 6-Phospho-D-gluconate (R02035, EC 3.1.1.31). Catalysed by 6-phosphogluconolactonase: SOL1 (87913670).
3. 6-Phospho-D-gluconate <=> D-Ribulose 5-phosphate. 6-Phospho-D-gluconate + NADP+ <=> D-Ribulose 5-phosphate + CO2 + NADPH + H+ (R01528, EC 1.1.1.44). Catalysed by 6-phosphogluconate dehydrogenase: GND1 (87905499). Alternatively: 6-Phospho-D-gluconate + NAD+ <=> D-Ribulose 5-phosphate + CO2 + NADH + H+ (R10221, EC 1.1.1.343). Catalysed by 6-phosphogluconate dehydrogenase: GND1.
4. D-Ribulose 5-phosphate <=> D-Xylulose 5-phosphate (R01529, EC 5.1.3.1). Catalysed by ribulose-phosphate 3-epimerase: RPE1 (87906208).
5. From the product of step 3: D-Ribulose 5-phosphate <=> D-Ribose 5-phosphate. D-Ribose 5-phosphate <=> D-Ribulose 5-phosphate (R01056, EC 5.3.1.6). Catalysed by ribose 5-phosphate isomerase A: RKI1 (87908440); ribose 5-phosphate isomerase B: QC762_601020 (87911705).
6. D-Ribose 5-phosphate + D-Xylulose 5-phosphate <=> Sedoheptulose 7-phosphate + D-Glyceraldehyde 3-phosphate. Sedoheptulose 7-phosphate + D-Glyceraldehyde 3-phosphate <=> D-Ribose 5-phosphate + D-Xylulose 5-phosphate (R01641, EC 2.2.1.1). Catalysed by transketolase: TKL1 (87907089).
7. Sedoheptulose 7-phosphate + D-Glyceraldehyde 3-phosphate <=> D-Erythrose 4-phosphate + D-Fructose 6-phosphate (R08575, EC 2.2.1.2). Catalysed by transaldolase: TAL1 (87906077).
8. D-Erythrose 4-phosphate + D-Xylulose 5-phosphate <=> D-Fructose 6-phosphate + D-Glyceraldehyde 3-phosphate. D-Fructose 6-phosphate + D-Glyceraldehyde 3-phosphate <=> D-Erythrose 4-phosphate + D-Xylulose 5-phosphate (R01067, EC 2.2.1.1). Catalysed by transketolase: TKL1.
9. D-Fructose 6-phosphate <=> alpha-D-Glucose 6-phosphate. alpha-D-Glucose 6-phosphate <=> D-Fructose 6-phosphate (R13199, EC 5.3.1.9). Catalysed by glucose-6-phosphate isomerase: PGI1 (87912498).
10. alpha-D-Glucose 6-phosphate <=> beta-D-Glucose 6-phosphate (R02739, EC 5.1.3.15, 5.3.1.9). Catalysed by glucose-6-phosphate 1-epimerase: QC762_103490 (87904643); glucose-6-phosphate isomerase: PGI1.

## Valine/isoleucine biosynthesis, pyruvate => valine / 2-oxobutanoate => isoleucine (module M00019, complete in this genome)
1. Pyruvate <=> (S)-2-Acetolactate. (S)-2-Acetolactate + CO2 <=> 2 Pyruvate (R00226, EC 2.2.1.6). Catalysed by acetolactate synthase I/II/III large subunit: ILV2 (87908524); acetolactate synthase I/III small subunit: ILV6 (87908845).
2. (S)-2-Acetolactate <=> 3-Hydroxy-3-methyl-2-oxobutanoic acid (R05071, EC 1.1.1.86). Catalysed by ketol-acid reductoisomerase: ILV5 (87906904).
3. 3-Hydroxy-3-methyl-2-oxobutanoic acid => (R)-2,3-Dihydroxy-3-methylbutanoate. (R)-2,3-Dihydroxy-3-methylbutanoate + NADP+ <=> 3-Hydroxy-3-methyl-2-oxobutanoic acid + NADPH + H+ (R04440, EC 1.1.1.86). Catalysed by ketol-acid reductoisomerase: ILV5.
- Alternative to steps 2-3: (S)-2-Acetolactate => (R)-2,3-Dihydroxy-3-methylbutanoate. (R)-2,3-Dihydroxy-3-methylbutanoate + NADP+ <=> (S)-2-Acetolactate + NADPH + H+ (R04439, EC 1.1.1.86). Catalysed by ketol-acid reductoisomerase: ILV5.
4. (R)-2,3-Dihydroxy-3-methylbutanoate <=> 3-Methyl-2-oxobutanoic acid. (R)-2,3-Dihydroxy-3-methylbutanoate <=> 3-Methyl-2-oxobutanoic acid + H2O (R04441, EC 4.2.1.9). Catalysed by dihydroxy-acid dehydratase: ILV3 (87902838), QC762_0115940 (87904204).
5. 3-Methyl-2-oxobutanoic acid <=> L-Valine. L-Valine + 2-Oxoglutarate <=> 3-Methyl-2-oxobutanoic acid + L-Glutamate (R01214, EC 2.6.1.42). Catalysed by branched-chain amino acid aminotransferase: QC762_105690 (87904866), QC762_209970 (87907807), BAT2 (87910222).
6. New starting compound: 2-Oxobutanoate <=> (S)-2-Aceto-2-hydroxybutanoate. Pyruvate + 2-Oxobutanoate <=> (S)-2-Aceto-2-hydroxybutanoate + CO2 (R08648, EC 2.2.1.6). Catalysed by acetolactate synthase I/II/III large subunit: ILV2; acetolactate synthase I/III small subunit: ILV6.
7. (S)-2-Aceto-2-hydroxybutanoate <=> (R)-3-Hydroxy-3-methyl-2-oxopentanoate (R05069, EC 1.1.1.86). Catalysed by ketol-acid reductoisomerase: ILV5.
8. (R)-3-Hydroxy-3-methyl-2-oxopentanoate => (R)-2,3-Dihydroxy-3-methylpentanoate. (R)-2,3-Dihydroxy-3-methylpentanoate + NADP+ <=> (R)-3-Hydroxy-3-methyl-2-oxopentanoate + NADPH + H+ (R05068, EC 1.1.1.86). Catalysed by ketol-acid reductoisomerase: ILV5.
9. (R)-2,3-Dihydroxy-3-methylpentanoate <=> (S)-3-Methyl-2-oxopentanoic acid. (R)-2,3-Dihydroxy-3-methylpentanoate <=> (S)-3-Methyl-2-oxopentanoic acid + H2O (R05070, EC 4.2.1.9). Catalysed by dihydroxy-acid dehydratase: ILV3, QC762_0115940.
10. (S)-3-Methyl-2-oxopentanoic acid <=> L-Isoleucine. L-Isoleucine + 2-Oxoglutarate <=> (S)-3-Methyl-2-oxopentanoic acid + L-Glutamate (R02199, EC 2.6.1.42). Catalysed by branched-chain amino acid aminotransferase: QC762_105690, QC762_209970, BAT2.

## Histidine biosynthesis, PRPP => histidine (module M00026, complete in this genome)
1. 5-Phospho-alpha-D-ribose 1-diphosphate <=> 1-(5-Phospho-D-ribosyl)-ATP. 1-(5-Phospho-D-ribosyl)-ATP + Diphosphate <=> ATP + 5-Phospho-alpha-D-ribose 1-diphosphate (R01071, EC 2.4.2.17). Catalysed by ATP phosphoribosyltransferase: HIS1 (87905562).
2. 1-(5-Phospho-D-ribosyl)-ATP <=> Phosphoribosyl-AMP. 1-(5-Phospho-D-ribosyl)-ATP + H2O <=> Phosphoribosyl-AMP + Diphosphate (R04035, EC 3.6.1.31). Catalysed by phosphoribosyl-ATP pyrophosphohydrolase / phosphoribosyl-AMP cyclohydrolase / histidinol dehydrogenase: HIS4 (87905477).
3. Phosphoribosyl-AMP <=> 5-(5-Phospho-D-ribosylaminoformimino)-1-(5-phosphoribosyl)-imidazole-4-carboxamide. Phosphoribosyl-AMP + H2O <=> 5-(5-Phospho-D-ribosylaminoformimino)-1-(5-phosphoribosyl)-imidazole-4-carboxamide (R04037, EC 3.5.4.19). Catalysed by phosphoribosyl-ATP pyrophosphohydrolase / phosphoribosyl-AMP cyclohydrolase / histidinol dehydrogenase: HIS4.
4. 5-(5-Phospho-D-ribosylaminoformimino)-1-(5-phosphoribosyl)-imidazole-4-carboxamide <=> N-(5'-Phospho-D-1'-ribulosylformimino)-5-amino-1-(5''-phospho-D-ribosyl)-4-imidazolecarboxamide (R04640, EC 5.3.1.16). Catalysed by phosphoribosylformimino-5-aminoimidazole carboxamide ribotide isomerase: HIS6 (87912939).
5. N-(5'-Phospho-D-1'-ribulosylformimino)-5-amino-1-(5''-phospho-D-ribosyl)-4-imidazolecarboxamide <=> D-erythro-1-(Imidazol-4-yl)glycerol 3-phosphate. N-(5'-Phospho-D-1'-ribulosylformimino)-5-amino-1-(5''-phospho-D-ribosyl)-4-imidazolecarboxamide + L-Glutamine <=> D-erythro-1-(Imidazol-4-yl)glycerol 3-phosphate + 1-(5'-Phosphoribosyl)-5-amino-4-imidazolecarboxamide + L-Glutamate (R04558, EC 4.3.2.10). Catalysed by imidazole glycerol-phosphate synthase: HIS7 (87908158).
6. D-erythro-1-(Imidazol-4-yl)glycerol 3-phosphate <=> 3-(Imidazol-4-yl)-2-oxopropyl phosphate. D-erythro-1-(Imidazol-4-yl)glycerol 3-phosphate <=> 3-(Imidazol-4-yl)-2-oxopropyl phosphate + H2O (R03457, EC 4.2.1.19). Catalysed by imidazoleglycerol-phosphate dehydratase: HIS3 (87907080).
7. 3-(Imidazol-4-yl)-2-oxopropyl phosphate <=> L-Histidinol phosphate. L-Histidinol phosphate + 2-Oxoglutarate <=> 3-(Imidazol-4-yl)-2-oxopropyl phosphate + L-Glutamate (R03243, EC 2.6.1.9). Catalysed by histidinol-phosphate aminotransferase: HIS5 (87906582).
8. L-Histidinol phosphate <=> L-Histidinol. L-Histidinol phosphate + H2O <=> L-Histidinol + Orthophosphate (R03013, EC 3.1.3.15). Catalysed by histidinol-phosphatase (PHP family): QC762_123030 (87906625).
9. L-Histidinol <=> L-Histidinal. L-Histidinol + NAD+ <=> L-Histidinal + NADH + H+ (R03012, EC 1.1.1.23). Catalysed by phosphoribosyl-ATP pyrophosphohydrolase / phosphoribosyl-AMP cyclohydrolase / histidinol dehydrogenase: HIS4.
10. L-Histidinal <=> L-Histidine. L-Histidinal + H2O + NAD+ <=> L-Histidine + NADH + H+ (R01163, EC 1.1.1.23). Catalysed by phosphoribosyl-ATP pyrophosphohydrolase / phosphoribosyl-AMP cyclohydrolase / histidinol dehydrogenase: HIS4.

## Lysine biosynthesis, AAA pathway, 2-oxoglutarate => 2-aminoadipate => lysine (module M00030, complete in this genome)
1. 2-Oxoglutarate + Acetyl-CoA <=> (R)-2-Hydroxybutane-1,2,4-tricarboxylate. Acetyl-CoA + H2O + 2-Oxoglutarate <=> (R)-2-Hydroxybutane-1,2,4-tricarboxylate + CoA (R00271, EC 2.3.3.14). Catalysed by homocitrate synthase: LYS21 (87909769).
2. (R)-2-Hydroxybutane-1,2,4-tricarboxylate <=> (Z)-But-1-ene-1,2,4-tricarboxylate. (R)-2-Hydroxybutane-1,2,4-tricarboxylate <=> (Z)-But-1-ene-1,2,4-tricarboxylate + H2O (R03444, EC 4.2.1.-). Catalysed by homoaconitase: ACO2 (87908041).
3. (Z)-But-1-ene-1,2,4-tricarboxylate <=> Homoisocitrate. Homoisocitrate <=> (Z)-But-1-ene-1,2,4-tricarboxylate + H2O (R04371, EC 4.2.1.36). Catalysed by homoaconitate hydratase: LYS4 (87902892).
4. Homoisocitrate <=> 2-Oxoadipate. Homoisocitrate + NAD+ <=> 2-Oxoadipate + CO2 + NADH + H+ (R01934, EC 1.1.1.87). Catalysed by homoisocitrate dehydrogenase: LYS12 (87904937).
5. 2-Oxoadipate <=> L-2-Aminoadipate. L-2-Aminoadipate + 2-Oxoglutarate <=> 2-Oxoadipate + L-Glutamate (R01939, EC 2.6.1.39). Catalysed by aromatic amino acid aminotransferase I / 2-aminoadipate transaminase: ARO8_2 (87905279).
6. L-2-Aminoadipate <=> L-2-Aminoadipate adenylate. L-2-Aminoadipate + ATP <=> L-2-Aminoadipate adenylate + Diphosphate (R03098, EC 1.2.1.95). Catalysed by L-2-aminoadipate reductase: LYS2 (87904808).
7. L-2-Aminoadipate adenylate <=> alpha-Aminoadipoyl-S-acyl enzyme. L-2-Aminoadipate adenylate + Holo-Lys2 <=> alpha-Aminoadipoyl-S-acyl enzyme + AMP (R04863, EC 1.2.1.95). Catalysed by L-2-aminoadipate reductase: LYS2.
8. alpha-Aminoadipoyl-S-acyl enzyme <=> L-2-Aminoadipate 6-semialdehyde. alpha-Aminoadipoyl-S-acyl enzyme + NADPH + H+ <=> L-2-Aminoadipate 6-semialdehyde + Holo-Lys2 + NADP+ (R04390, EC 1.2.1.95). Catalysed by L-2-aminoadipate reductase: LYS2.
9. L-2-Aminoadipate 6-semialdehyde <=> N6-(L-1,3-Dicarboxypropyl)-L-lysine. N6-(L-1,3-Dicarboxypropyl)-L-lysine + NADP+ + H2O <=> L-Glutamate + L-2-Aminoadipate 6-semialdehyde + NADPH + H+ (R02315, EC 1.5.1.10). Catalysed by saccharopine dehydrogenase (NADP+, L-glutamate forming): LYS9 (87907158).
10. N6-(L-1,3-Dicarboxypropyl)-L-lysine <=> L-Lysine. N6-(L-1,3-Dicarboxypropyl)-L-lysine + NAD+ + H2O <=> L-Lysine + 2-Oxoglutarate + NADH + H+ (R00715, EC 1.5.1.7). Catalysed by saccharopine dehydrogenase (NAD+, L-lysine forming): LYS1 (87905427).

## De novo purine biosynthesis, PRPP + glutamine => IMP (module M00048, complete in this genome)
1. 5-Phospho-alpha-D-ribose 1-diphosphate + L-Glutamine <=> 5-Phosphoribosylamine. 5-Phosphoribosylamine + Diphosphate + L-Glutamate <=> L-Glutamine + 5-Phospho-alpha-D-ribose 1-diphosphate + H2O (R01072, EC 2.4.2.14). Catalysed by amidophosphoribosyltransferase: ADE4 (87907828).
2. 5-Phosphoribosylamine <=> 5'-Phosphoribosylglycinamide. ATP + 5-Phosphoribosylamine + Glycine <=> ADP + Orthophosphate + 5'-Phosphoribosylglycinamide (R04144, EC 6.3.4.13). Catalysed by phosphoribosylamine--glycine ligase / phosphoribosylformylglycinamidine cyclo-ligase: ade1 (87913810).
3. 5'-Phosphoribosylglycinamide <=> 5'-Phosphoribosyl-N-formylglycinamide. 10-Formyltetrahydrofolate + 5'-Phosphoribosylglycinamide <=> Tetrahydrofolate + 5'-Phosphoribosyl-N-formylglycinamide (R04325, EC 2.1.2.2). Catalysed by phosphoribosylglycinamide formyltransferase: ade5 (87907635).
